# Metabolic pathways - Roseburia rectibacter (part 2 of 5)
KEGG pathway rrk01100
Organism: Roseburia rectibacter (Prokaryotes > Bacteria > Clostridia > Roseburia)
The steps and any description are KEGG's general ones. This genome's genes are matched to them by orthology.

Leucine biosynthesis, 2-oxoisovalerate => 2-oxoisocaproate (module M00432, complete in this genome):
2. alpha-Isopropylmalate => (2R,3S)-3-Isopropylmalate. alpha-Isopropylmalate <=> 2-Isopropylmaleate + H2O (R03968, EC 4.2.1.33). Catalysed by 3-isopropylmalate/(R)-2-methylmalate dehydratase large subunit: leuC (H8S51_010740); 3-isopropylmalate/(R)-2-methylmalate dehydratase small subunit: leuD (H8S51_010735). Then: (2R,3S)-3-Isopropylmalate <=> 2-Isopropylmaleate + H2O (R04001, EC 4.2.1.33). Catalysed by 3-isopropylmalate/(R)-2-methylmalate dehydratase large subunit: leuC; 3-isopropylmalate/(R)-2-methylmalate dehydratase small subunit: leuD.
3. (2R,3S)-3-Isopropylmalate <=> 4-Methyl-2-oxopentanoate. (2R,3S)-3-Isopropylmalate + NAD+ <=> (2S)-2-Isopropyl-3-oxosuccinate + NADH + H+ (R04426, EC 1.1.1.85). Catalysed by 3-isopropylmalate dehydrogenase: leuB (H8S51_012830). Then: 4-Methyl-2-oxopentanoate + CO2 <=> (2S)-2-Isopropyl-3-oxosuccinate (R01652). Non-enzymatic.

dTDP-L-Rha biosynthesis, Glc-1P => dTDP-L-Rha (module M00793, complete in this genome):
1. D-Glucose 1-phosphate <=> dTDP-glucose. dTTP + D-Glucose 1-phosphate <=> Diphosphate + dTDP-glucose (R02328, EC 2.7.7.24). Catalysed by glucose-1-phosphate thymidylyltransferase: rfbA (H8S51_015740).
2. dTDP-glucose <=> dTDP-4-oxo-6-deoxy-D-glucose. dTDP-glucose <=> dTDP-4-oxo-6-deoxy-D-glucose + H2O (R06513, EC 4.2.1.46). Catalysed by dTDP-glucose 4,6-dehydratase: rfbB (H8S51_015745).
3. dTDP-4-oxo-6-deoxy-D-glucose <=> dTDP-4-dehydro-beta-L-rhamnose (R06514, EC 5.1.3.13). Catalysed by dTDP-4-dehydrorhamnose 3,5-epimerase: rfbC (H8S51_015735).
4. dTDP-4-dehydro-beta-L-rhamnose <=> dTDP-L-rhamnose. dTDP-L-rhamnose + NADP+ <=> dTDP-4-dehydro-beta-L-rhamnose + NADPH + H+ (R02777, EC 1.1.1.133). Catalysed by dTDP-4-dehydrorhamnose reductase: rfbD (H8S51_015755).

Thiamine salvage pathway, HMP/HET => TMP (module M00899, complete in this genome):
1. 5-(2-Hydroxyethyl)-4-methylthiazole <=> 4-Methyl-5-(2-phosphooxyethyl)thiazole. ATP + 5-(2-Hydroxyethyl)-4-methylthiazole <=> ADP + 4-Methyl-5-(2-phosphooxyethyl)thiazole (R04448, EC 2.7.1.50). Catalysed by hydroxyethylthiazole kinase: thiM (H8S51_002700).
2. New starting compound: 4-Amino-5-hydroxymethyl-2-methylpyrimidine <=> 4-Amino-2-methyl-5-(phosphooxymethyl)pyrimidine. ATP + 4-Amino-5-hydroxymethyl-2-methylpyrimidine <=> ADP + 4-Amino-2-methyl-5-(phosphooxymethyl)pyrimidine (R03471, EC 2.7.1.49). Catalysed by hydroxymethylpyrimidine/phosphomethylpyrimidine kinase: thiD (H8S51_007920).
3. 4-Amino-2-methyl-5-(phosphooxymethyl)pyrimidine <=> 4-Amino-5-hydroxymethyl-2-methylpyrimidine diphosphate. ATP + 4-Amino-2-methyl-5-(phosphooxymethyl)pyrimidine <=> ADP + 4-Amino-5-hydroxymethyl-2-methylpyrimidine diphosphate (R04509, EC 2.7.4.7). Catalysed by hydroxymethylpyrimidine/phosphomethylpyrimidine kinase: thiD.
4. 4-Amino-5-hydroxymethyl-2-methylpyrimidine diphosphate + 4-Methyl-5-(2-phosphooxyethyl)thiazole <=> Thiamin monophosphate. 4-Amino-5-hydroxymethyl-2-methylpyrimidine diphosphate + 4-Methyl-5-(2-phosphooxyethyl)thiazole <=> Diphosphate + Thiamin monophosphate (R03223, EC 2.5.1.3). Catalysed by thiamine-phosphate pyrophosphorylase: thiE (H8S51_002705), H8S51_011500.

Serine biosynthesis, glycerate-3P => serine (module M00020, complete in this genome):
1. 3-Phospho-D-glycerate <=> 3-Phosphonooxypyruvate. 3-Phospho-D-glycerate + NAD+ <=> 3-Phosphonooxypyruvate + NADH + H+ (R01513, EC 1.1.1.95). Catalysed by D-3-phosphoglycerate dehydrogenase / 2-oxoglutarate reductase: H8S51_012810.
2. 3-Phosphonooxypyruvate <=> O-Phospho-L-serine. O-Phospho-L-serine + 2-Oxoglutarate <=> 3-Phosphonooxypyruvate + L-Glutamate (R04173, EC 2.6.1.52). Catalysed by phosphoserine aminotransferase: serC (H8S51_012815).
3. O-Phospho-L-serine <=> L-Serine. O-Phospho-L-serine + H2O <=> L-Serine + Orthophosphate (R00582, EC 3.1.3.3). Catalysed by phosphoserine / homoserine phosphotransferase: thrH.

Proline biosynthesis, glutamate => proline (module M00015, complete in this genome):
1. L-Glutamate <=> L-Glutamyl 5-phosphate. ATP + L-Glutamate <=> ADP + L-Glutamyl 5-phosphate (R00239, EC 2.7.2.11). Catalysed by glutamate 5-kinase: proB (H8S51_010690).
2. L-Glutamyl 5-phosphate <=> L-Glutamate 5-semialdehyde. L-Glutamate 5-semialdehyde + Orthophosphate + NADP+ <=> L-Glutamyl 5-phosphate + NADPH + H+ (R03313, EC 1.2.1.41). Catalysed by glutamate-5-semialdehyde dehydrogenase: H8S51_010675.
3. L-Glutamate 5-semialdehyde <=> (S)-1-Pyrroline-5-carboxylate. L-Glutamate 5-semialdehyde <=> (S)-1-Pyrroline-5-carboxylate + H2O (R03314). Non-enzymatic.
4. (S)-1-Pyrroline-5-carboxylate <=> L-Proline. L-Proline + NADP+ <=> (S)-1-Pyrroline-5-carboxylate + NADPH + H+ (R01251, EC 1.5.1.2). Catalysed by pyrroline-5-carboxylate reductase: proC (H8S51_004765).

Arginine biosynthesis, ornithine => arginine (module M00844, complete in this genome):
1. Carbamoyl phosphate + L-Ornithine <=> L-Citrulline. Carbamoyl phosphate + L-Ornithine <=> Orthophosphate + L-Citrulline (R01398, EC 2.1.3.3). Catalysed by ornithine carbamoyltransferase: argF (H8S51_001650).
2. L-Citrulline + L-Aspartate <=> N-(L-Arginino)succinate. ATP + L-Citrulline + L-Aspartate <=> AMP + Diphosphate + N-(L-Arginino)succinate (R01954, EC 6.3.4.5). Catalysed by argininosuccinate synthase: H8S51_012355.
3. N-(L-Arginino)succinate <=> L-Arginine + Fumarate. N-(L-Arginino)succinate <=> Fumarate + L-Arginine (R01086, EC 4.3.2.1). Catalysed by argininosuccinate lyase: argH (H8S51_010845).

Glycogen biosynthesis, glucose-1P => glycogen/starch (module M00854, complete in this genome):
1. D-Glucose 1-phosphate <=> UDP-glucose. Reaction R00289. No gene is listed for this step.
2. UDP-glucose <=> Amylose. Reaction R00292. No gene is listed for this step.
3. From the substrate of step 1: D-Glucose 1-phosphate <=> ADP-glucose. ATP + D-Glucose 1-phosphate <=> Diphosphate + ADP-glucose (R00948, EC 2.7.7.27). Catalysed by glucose-1-phosphate adenylyltransferase: H8S51_003385, glgD (H8S51_003390).
4. ADP-glucose <=> Amylose. ADP-glucose + Amylose <=> ADP + Amylose (R02421, EC 2.4.1.21). Catalysed by starch synthase: glgA (H8S51_009900), glgA (H8S51_010910).
5. Amylose <=> Starch (R02110, EC 2.4.1.18). Catalysed by 1,4-alpha-glucan branching enzyme: glgB (H8S51_001420).

Cysteine biosynthesis, serine => cysteine (module M00021, complete in this genome):
1. L-Serine <=> O-Acetyl-L-serine. L-Serine + Acetyl-CoA <=> O-Acetyl-L-serine + CoA (R00586, EC 2.3.1.30). Catalysed by serine O-acetyltransferase: cysE (H8S51_006000).
2. O-Acetyl-L-serine + Hydrogen sulfide <=> L-Cysteine. O-Acetyl-L-serine + Hydrogen sulfide <=> L-Cysteine + Acetate (R00897, EC 2.5.1.47). Catalysed by cysteine synthase: cysK (H8S51_017290).

Phosphate acetyltransferase-acetate kinase pathway, acetyl-CoA => acetate (module M00579, complete in this genome):
1. Acetyl-CoA <=> Acetyl phosphate. Acetyl-CoA + Orthophosphate <=> CoA + Acetyl phosphate (R00230, EC 2.3.1.8). Catalysed by phosphate acetyltransferase: pta (H8S51_000050).
2. Acetyl phosphate <=> Acetate. ATP + Acetate <=> ADP + Acetyl phosphate (R00315, EC 2.7.2.1). Catalysed by acetate kinase: H8S51_006115.

Glycogen degradation, glycogen => glucose-6P (module M00855, complete in this genome):
1. Starch <=> D-Glucose 1-phosphate. Starch + Orthophosphate <=> Amylose + D-Glucose 1-phosphate (R02111, EC 2.4.1.1). Catalysed by glycogen phosphorylase: glgP (H8S51_005085), H8S51_014915; 4-alpha-glucanotransferase: malQ (H8S51_008100), malQ (H8S51_016660); pullulanase: pulA (H8S51_013855).
2. D-Glucose 1-phosphate <=> D-Glucose 6-phosphate (R08639, EC 5.4.2.2). Catalysed by phosphoglucomutase: H8S51_003515, H8S51_013975.

GDP-L-Fuc biosynthesis, GDP-Man => GDP-L-Fuc (module M01016, complete in this genome):
1. GDP-mannose <=> GDP-4-dehydro-6-deoxy-D-mannose. GDP-mannose <=> GDP-4-dehydro-6-deoxy-D-mannose + H2O (R00888, EC 4.2.1.47). Catalysed by GDPmannose 4,6-dehydratase: gmd (H8S51_004620).
2. GDP-4-dehydro-6-deoxy-D-mannose <=> GDP-L-fucose. GDP-L-fucose + NADP+ <=> GDP-4-dehydro-6-deoxy-D-mannose + NADPH + H+ (R05692, EC 1.1.1.271). Catalysed by GDP-L-fucose synthase: H8S51_004625.

Cobalamin biosynthesis, anaerobic, uroporphyrinogen III => sirohydrochlorin => cobyrinate a,c-diamide (module M00924, partly present):
1. Uroporphyrinogen III <=> Precorrin 2. 2 S-Adenosyl-L-methionine + Uroporphyrinogen III <=> 2 S-Adenosyl-L-homocysteine + Precorrin 2 (R03194, EC 2.1.1.107). Catalysed by uroporphyrin-III C-methyltransferase / precorrin-2 dehydrogenase / sirohydrochlorin ferrochelatase: cysG (H8S51_017565).
2. Precorrin 2 <=> Sirohydrochlorin. Precorrin 2 + NAD+ <=> Sirohydrochlorin + NADH + H+ (R03947, EC 1.3.1.76). Catalysed by uroporphyrin-III C-methyltransferase / precorrin-2 dehydrogenase / sirohydrochlorin ferrochelatase: cysG.
3. Sirohydrochlorin <=> Cobalt-sirohydrochlorin. Reaction R05807. No gene is listed for this step.
4. Cobalt-sirohydrochlorin <=> Cobalt-factor III. Cobalt-sirohydrochlorin + S-Adenosyl-L-methionine <=> Cobalt-factor III + S-Adenosyl-L-homocysteine (R05808, EC 2.1.1.151). Catalysed by precorrin-2/cobalt-factor-2 C20-methyltransferase: cobI (H8S51_011830).
5. Cobalt-factor III <=> Cobalt-precorrin 4. S-Adenosyl-L-methionine + Cobalt-factor III + Reduced acceptor <=> S-Adenosyl-L-homocysteine + Cobalt-precorrin 4 + Acceptor (R11580, EC 2.1.1.272). Catalysed by precorrin-3B C17-methyltransferase / cobalt-factor III methyltransferase: cobJ (H8S51_011845).
6. Cobalt-precorrin 4 <=> Cobalt-precorrin 5A. Cobalt-precorrin 4 + S-Adenosyl-L-methionine <=> Cobalt-precorrin 5A + S-Adenosyl-L-homocysteine (R05810, EC 2.1.1.271). Catalysed by precorrin-4/cobalt-precorrin-4 C11-methyltransferase: cobM (H8S51_011855).
7. Cobalt-precorrin 5A <=> Cobalt-precorrin 5B. Cobalt-precorrin 5A + H2O <=> Cobalt-precorrin 5B + Acetaldehyde (R07772, EC 3.7.1.12). Catalysed by cobalt-precorrin 5A hydrolase: H8S51_011850.
8. Cobalt-precorrin 5B <=> Cobalt-precorrin 6. Cobalt-precorrin 5B + S-Adenosyl-L-methionine <=> Cobalt-precorrin 6 + S-Adenosyl-L-homocysteine (R07773, EC 2.1.1.195). Catalysed by cobalt-precorrin-5B (C1)-methyltransferase: cbiD (H8S51_011860).
9. Cobalt-precorrin 6 <=> Cobalt-dihydro-precorrin 6. Reaction R05812. No gene is listed for this step.
10. Cobalt-dihydro-precorrin 6 <=> Cobalt-precorrin 7. Cobalt-dihydro-precorrin 6 + S-Adenosyl-L-methionine <=> Cobalt-precorrin 7 + S-Adenosyl-L-homocysteine + CO2 (R07774, EC 2.1.1.196). Catalysed by precorrin-6B C5,15-methyltransferase / cobalt-precorrin-6B C5,C15-methyltransferase: cobK (H8S51_011840).
11. Cobalt-precorrin 7 <=> Cobalt-precorrin 8. Cobalt-precorrin 7 + S-Adenosyl-L-methionine <=> Cobalt-precorrin 8 + S-Adenosyl-L-homocysteine (R07775, EC 2.1.1.289). Catalysed by precorrin-6B C5,15-methyltransferase / cobalt-precorrin-6B C5,C15-methyltransferase: cobK.
12. Cobalt-precorrin 8 <=> Cobyrinate (R05814, EC 5.4.99.60). Catalysed by precorrin-8X/cobalt-precorrin-8 methylmutase: H8S51_011865.
13. Cobyrinate <=> Cob(II)yrinate a,c diamide. Cobyrinate + 2 L-Glutamine + 2 ATP + 2 H2O <=> Cob(II)yrinate a,c diamide + 2 L-Glutamate + 2 ADP + 2 Orthophosphate (R05815, EC 6.3.5.11). Catalysed by cobyrinic acid a,c-diamide synthase: H8S51_011835.

De novo purine biosynthesis, PRPP + glutamine => IMP (module M00048, partly present):
1. 5-Phospho-alpha-D-ribose 1-diphosphate + L-Glutamine <=> 5-Phosphoribosylamine. 5-Phosphoribosylamine + Diphosphate + L-Glutamate <=> L-Glutamine + 5-Phospho-alpha-D-ribose 1-diphosphate + H2O (R01072, EC 2.4.2.14). Catalysed by amidophosphoribosyltransferase: purF (H8S51_006625).
2. 5-Phosphoribosylamine <=> 5'-Phosphoribosylglycinamide. ATP + 5-Phosphoribosylamine + Glycine <=> ADP + Orthophosphate + 5'-Phosphoribosylglycinamide (R04144, EC 6.3.4.13). Catalysed by phosphoribosylamine---glycine ligase: purD (H8S51_014110).
3. 5'-Phosphoribosylglycinamide <=> 5'-Phosphoribosyl-N-formylglycinamide. 10-Formyltetrahydrofolate + 5'-Phosphoribosylglycinamide <=> Tetrahydrofolate + 5'-Phosphoribosyl-N-formylglycinamide (R04325, EC 2.1.2.2). Catalysed by phosphoribosylglycinamide formyltransferase 1: purN (H8S51_014115).
4. 5'-Phosphoribosyl-N-formylglycinamide <=> 2-(Formamido)-N1-(5'-phosphoribosyl)acetamidine. ATP + 5'-Phosphoribosyl-N-formylglycinamide + L-Glutamine + H2O <=> ADP + Orthophosphate + 2-(Formamido)-N1-(5'-phosphoribosyl)acetamidine + L-Glutamate (R04463, EC 6.3.5.3). Catalysed by phosphoribosylformylglycinamidine synthase: H8S51_006560.
5. 2-(Formamido)-N1-(5'-phosphoribosyl)acetamidine <=> Aminoimidazole ribotide. ATP + 2-(Formamido)-N1-(5'-phosphoribosyl)acetamidine <=> ADP + Orthophosphate + Aminoimidazole ribotide (R04208, EC 6.3.3.1). Catalysed by phosphoribosylformylglycinamidine cyclo-ligase: purM (H8S51_014120).
6. Aminoimidazole ribotide <=> 5-Carboxyamino-1-(5-phospho-D-ribosyl)imidazole. Reaction R07404. No gene is listed for this step.
7. 5-Carboxyamino-1-(5-phospho-D-ribosyl)imidazole <=> 1-(5-Phospho-D-ribosyl)-5-amino-4-imidazolecarboxylate (R07405, EC 5.4.99.18). Catalysed by 5-(carboxyamino)imidazole ribonucleotide mutase: purE (H8S51_014125).
8. 1-(5-Phospho-D-ribosyl)-5-amino-4-imidazolecarboxylate <=> 1-(5'-Phosphoribosyl)-5-amino-4-(N-succinocarboxamide)-imidazole. ATP + 1-(5-Phospho-D-ribosyl)-5-amino-4-imidazolecarboxylate + L-Aspartate <=> ADP + Orthophosphate + 1-(5'-Phosphoribosyl)-5-amino-4-(N-succinocarboxamide)-imidazole (R04591, EC 6.3.2.6). Catalysed by phosphoribosylaminoimidazole-succinocarboxamide synthase: H8S51_006620.
9. 1-(5'-Phosphoribosyl)-5-amino-4-(N-succinocarboxamide)-imidazole <=> 1-(5'-Phosphoribosyl)-5-amino-4-imidazolecarboxamide. 1-(5'-Phosphoribosyl)-5-amino-4-(N-succinocarboxamide)-imidazole <=> Fumarate + 1-(5'-Phosphoribosyl)-5-amino-4-imidazolecarboxamide (R04559, EC 4.3.2.2). Catalysed by adenylosuccinate lyase: purB (H8S51_006630).
10. 1-(5'-Phosphoribosyl)-5-amino-4-imidazolecarboxamide <=> 1-(5'-Phosphoribosyl)-5-formamido-4-imidazolecarboxamide. 10-Formyltetrahydrofolate + 1-(5'-Phosphoribosyl)-5-amino-4-imidazolecarboxamide <=> Tetrahydrofolate + 1-(5'-Phosphoribosyl)-5-formamido-4-imidazolecarboxamide (R04560, EC 2.1.2.3). Catalysed by phosphoribosylaminoimidazolecarboxamide formyltransferase / IMP cyclohydrolase: H8S51_006105.
11. 1-(5'-Phosphoribosyl)-5-formamido-4-imidazolecarboxamide <=> IMP. IMP + H2O <=> 1-(5'-Phosphoribosyl)-5-formamido-4-imidazolecarboxamide (R01127, EC 3.5.4.10). Catalysed by phosphoribosylaminoimidazolecarboxamide formyltransferase / IMP cyclohydrolase: H8S51_006105; IMP cyclohydrolase: H8S51_006100.

Cobalamin biosynthesis, cobyrinate a,c-diamide => cobalamin (module M00122, partly present):
1. Cob(II)yrinate a,c diamide <=> Adenosyl cobyrinate a,c diamide. Reaction R12184. No gene is listed for this step.
2. Adenosyl cobyrinate a,c diamide <=> Adenosyl cobyrinate hexaamide. Adenosyl cobyrinate a,c diamide + 4 L-Glutamine + 4 ATP + 4 H2O <=> Adenosyl cobyrinate hexaamide + 4 L-Glutamate + 4 Orthophosphate + 4 ADP (R05225, EC 6.3.5.10). Catalysed by adenosylcobyric acid synthase: H8S51_011425.
3. Adenosyl cobyrinate hexaamide <=> Adenosyl cobinamide. ATP + Adenosyl cobyrinate hexaamide + (R)-1-Aminopropan-2-ol <=> ADP + Orthophosphate + Adenosyl cobinamide (R07302, EC 6.3.1.10). Catalysed by adenosylcobinamide-phosphate synthase: cbiB (H8S51_011990).
4. Adenosyl cobinamide <=> Adenosyl cobinamide phosphate. Adenosyl cobinamide + ATP <=> Adenosyl cobinamide phosphate + ADP (R05221, EC 2.7.1.156). Catalysed by adenosylcobinamide kinase / adenosylcobinamide-phosphate guanylyltransferase: H8S51_011415. Alternatively: Adenosyl cobinamide + GTP <=> Adenosyl cobinamide phosphate + GDP (R06558, EC 2.7.1.156). Catalysed by adenosylcobinamide kinase / adenosylcobinamide-phosphate guanylyltransferase: H8S51_011415.
Alternative to steps 3-4: Adenosyl cobyrinate hexaamide <=> Adenosyl cobinamide phosphate. Adenosyl cobyrinate hexaamide + D-1-Aminopropan-2-ol O-phosphate + ATP <=> Adenosyl cobinamide phosphate + ADP + Orthophosphate (R06529, EC 6.3.1.10). Catalysed by adenosylcobinamide-phosphate synthase: cbiB.
5. Adenosyl cobinamide phosphate <=> Adenosine-GDP-cobinamide. Adenosyl cobinamide phosphate + GTP <=> Adenosine-GDP-cobinamide + Diphosphate (R05222, EC 2.7.7.62). Catalysed by adenosylcobinamide kinase / adenosylcobinamide-phosphate guanylyltransferase: H8S51_011415.
6. New starting compound: Dimethylbenzimidazole <=> N1-(5-Phospho-alpha-D-ribosyl)-5,6-dimethylbenzimidazole. Nicotinate D-ribonucleotide + Dimethylbenzimidazole <=> Nicotinate + N1-(5-Phospho-alpha-D-ribosyl)-5,6-dimethylbenzimidazole + H+ (R04148, EC 2.4.2.21). Catalysed by nicotinate-nucleotide--dimethylbenzimidazole phosphoribosyltransferase: cobT (H8S51_011420).
7. N1-(5-Phospho-alpha-D-ribosyl)-5,6-dimethylbenzimidazole <=> alpha-Ribazole. N1-(5-Phospho-alpha-D-ribosyl)-5,6-dimethylbenzimidazole + H2O <=> alpha-Ribazole + Orthophosphate (R04594, EC 3.1.3.73). Catalysed by alpha-ribazole phosphatase: H8S51_011995.
8. Adenosine-GDP-cobinamide + alpha-Ribazole <=> Cobamide coenzyme. Cobamide coenzyme + GMP <=> Adenosine-GDP-cobinamide + alpha-Ribazole (R05223, EC 2.7.8.26). Catalysed by adenosylcobinamide-GDP ribazoletransferase: H8S51_011410.

Riboflavin biosynthesis, plants and bacteria, GTP => riboflavin/FMN/FAD (module M00125, partly present):
1. GTP <=> 2,5-Diamino-6-(5-phospho-D-ribosylamino)pyrimidin-4(3H)-one. GTP + 4 H2O <=> Formate + 2,5-Diamino-6-(5-phospho-D-ribosylamino)pyrimidin-4(3H)-one + 2 Orthophosphate (R00425, EC 3.5.4.25). Catalysed by 3,4-dihydroxy 2-butanone 4-phosphate synthase / GTP cyclohydrolase II: H8S51_017245.
2. 2,5-Diamino-6-(5-phospho-D-ribosylamino)pyrimidin-4(3H)-one <=> 5-Amino-6-(5'-phosphoribosylamino)uracil. 2,5-Diamino-6-(5-phospho-D-ribosylamino)pyrimidin-4(3H)-one + H2O <=> 5-Amino-6-(5'-phosphoribosylamino)uracil + Ammonia (R03459, EC 3.5.4.26). Catalysed by diaminohydroxyphosphoribosylaminopyrimidine deaminase / 5-amino-6-(5-phosphoribosylamino)uracil reductase: ribD (H8S51_017255).
3. 5-Amino-6-(5'-phosphoribosylamino)uracil <=> 5-Amino-6-(5'-phospho-D-ribitylamino)uracil. 5-Amino-6-(5'-phospho-D-ribitylamino)uracil + NADP+ <=> 5-Amino-6-(5'-phosphoribosylamino)uracil + NADPH + H+ (R03458, EC 1.1.1.193). Catalysed by diaminohydroxyphosphoribosylaminopyrimidine deaminase / 5-amino-6-(5-phosphoribosylamino)uracil reductase: ribD.
4. 5-Amino-6-(5'-phospho-D-ribitylamino)uracil <=> 5-Amino-6-(1-D-ribitylamino)uracil. Reaction R07280. No gene is listed for this step.
5. New starting compound: D-Ribulose 5-phosphate <=> L-3,4-Dihydroxybutan-2-one 4-phosphate. D-Ribulose 5-phosphate <=> L-3,4-Dihydroxybutan-2-one 4-phosphate + Formate (R07281, EC 4.1.99.12). Catalysed by 3,4-dihydroxy 2-butanone 4-phosphate synthase / GTP cyclohydrolase II: H8S51_017245.
6. 5-Amino-6-(1-D-ribitylamino)uracil + L-3,4-Dihydroxybutan-2-one 4-phosphate <=> 6,7-Dimethyl-8-(D-ribityl)lumazine. 5-Amino-6-(1-D-ribitylamino)uracil + L-3,4-Dihydroxybutan-2-one 4-phosphate <=> 6,7-Dimethyl-8-(D-ribityl)lumazine + 2 H2O + Orthophosphate (R04457, EC 2.5.1.78). Catalysed by 6,7-dimethyl-8-ribityllumazine synthase: ribE (H8S51_017240).
7. 6,7-Dimethyl-8-(D-ribityl)lumazine <=> Riboflavin. 2 6,7-Dimethyl-8-(D-ribityl)lumazine <=> Riboflavin + 5-Amino-6-(1-D-ribitylamino)uracil (R00066, EC 2.5.1.9). Catalysed by riboflavin synthase: H8S51_017250.
8. Riboflavin <=> FMN. ATP + Riboflavin <=> ADP + FMN (R00549, EC 2.7.1.26). Catalysed by riboflavin kinase / FMN adenylyltransferase: H8S51_009545.
9. FMN <=> FAD. ATP + FMN <=> Diphosphate + FAD (R00161, EC 2.7.7.2). Catalysed by riboflavin kinase / FMN adenylyltransferase: H8S51_009545.

Histidine biosynthesis, PRPP => histidine (module M00026, partly present):
1. 5-Phospho-alpha-D-ribose 1-diphosphate <=> 1-(5-Phospho-D-ribosyl)-ATP. 1-(5-Phospho-D-ribosyl)-ATP + Diphosphate <=> ATP + 5-Phospho-alpha-D-ribose 1-diphosphate (R01071, EC 2.4.2.17). Catalysed by ATP phosphoribosyltransferase: hisG (H8S51_010305); ATP phosphoribosyltransferase regulatory subunit: hisZ (H8S51_010310).
2. 1-(5-Phospho-D-ribosyl)-ATP <=> Phosphoribosyl-AMP. Reaction R04035. No gene is listed for this step.
3. Phosphoribosyl-AMP <=> 5-(5-Phospho-D-ribosylaminoformimino)-1-(5-phosphoribosyl)-imidazole-4-carboxamide. Reaction R04037. No gene is listed for this step.
4. 5-(5-Phospho-D-ribosylaminoformimino)-1-(5-phosphoribosyl)-imidazole-4-carboxamide <=> N-(5'-Phospho-D-1'-ribulosylformimino)-5-amino-1-(5''-phospho-D-ribosyl)-4-imidazolecarboxamide (R04640, EC 5.3.1.16). Catalysed by phosphoribosylformimino-5-aminoimidazole carboxamide ribotide isomerase: hisA (H8S51_012890).
5. N-(5'-Phospho-D-1'-ribulosylformimino)-5-amino-1-(5''-phospho-D-ribosyl)-4-imidazolecarboxamide <=> D-erythro-1-(Imidazol-4-yl)glycerol 3-phosphate. N-(5'-Phospho-D-1'-ribulosylformimino)-5-amino-1-(5''-phospho-D-ribosyl)-4-imidazolecarboxamide + L-Glutamine <=> D-erythro-1-(Imidazol-4-yl)glycerol 3-phosphate + 1-(5'-Phosphoribosyl)-5-amino-4-imidazolecarboxamide + L-Glutamate (R04558, EC 4.3.2.10). Catalysed by imidazole glycerol-phosphate synthase subunit HisF: hisF (H8S51_005940), hisIE (H8S51_010290); imidazole glycerol-phosphate synthase subunit HisH: hisH (H8S51_005935).
6. D-erythro-1-(Imidazol-4-yl)glycerol 3-phosphate <=> 3-(Imidazol-4-yl)-2-oxopropyl phosphate. D-erythro-1-(Imidazol-4-yl)glycerol 3-phosphate <=> 3-(Imidazol-4-yl)-2-oxopropyl phosphate + H2O (R03457, EC 4.2.1.19). Catalysed by imidazoleglycerol-phosphate dehydratase: hisB (H8S51_010295).
7. 3-(Imidazol-4-yl)-2-oxopropyl phosphate <=> L-Histidinol phosphate. L-Histidinol phosphate + 2-Oxoglutarate <=> 3-(Imidazol-4-yl)-2-oxopropyl phosphate + L-Glutamate (R03243, EC 2.6.1.9). Catalysed by histidinol-phosphate aminotransferase: hisC (H8S51_006250).
8. L-Histidinol phosphate <=> L-Histidinol. L-Histidinol phosphate + H2O <=> L-Histidinol + Orthophosphate (R03013, EC 3.1.3.15). Catalysed by histidinol-phosphatase (PHP family): H8S51_006590.
9. L-Histidinol <=> L-Histidinal. L-Histidinol + NAD+ <=> L-Histidinal + NADH + H+ (R03012, EC 1.1.1.23). Catalysed by histidinol dehydrogenase: hisD (H8S51_010300).
10. L-Histidinal <=> L-Histidine. L-Histidinal + H2O + NAD+ <=> L-Histidine + NADH + H+ (R01163, EC 1.1.1.23). Catalysed by histidinol dehydrogenase: hisD.

Pentose phosphate pathway (Pentose phosphate cycle) (module M00004, partly present):
1. beta-D-Glucose 6-phosphate <=> D-Glucono-1,5-lactone 6-phosphate. Reaction R02736 or R10907. No gene is listed for this step.
2. D-Glucono-1,5-lactone 6-phosphate <=> 6-Phospho-D-gluconate. D-Glucono-1,5-lactone 6-phosphate + H2O <=> 6-Phospho-D-gluconate (R02035, EC 3.1.1.31). Catalysed by 6-phosphogluconolactonase: H8S51_013305.
3. 6-Phospho-D-gluconate <=> D-Ribulose 5-phosphate. Reaction R01528 or R10221. No gene is listed for this step.
4. D-Ribulose 5-phosphate <=> D-Xylulose 5-phosphate. Reaction R01529 (rpe), as in step 4 of module M00007.
5. From the product of step 3: D-Ribulose 5-phosphate <=> D-Ribose 5-phosphate. Reaction R01056 (rpiB), as in step 5 of module M00007.
6. D-Ribose 5-phosphate + D-Xylulose 5-phosphate <=> Sedoheptulose 7-phosphate + D-Glyceraldehyde 3-phosphate. Reaction R01641 (H8S51_006660, H8S51_006665, H8S51_017935, H8S51_017940), as in step 3 of module M00007.
7. Sedoheptulose 7-phosphate + D-Glyceraldehyde 3-phosphate <=> D-Erythrose 4-phosphate + D-Fructose 6-phosphate. Reaction R08575 (fsa), as in step 2 of module M00007.
8. D-Erythrose 4-phosphate + D-Xylulose 5-phosphate <=> D-Fructose 6-phosphate + D-Glyceraldehyde 3-phosphate. Reaction R01067 (H8S51_006660, H8S51_006665, H8S51_017935, H8S51_017940), as in step 1 of module M00007.
9. D-Fructose 6-phosphate <=> alpha-D-Glucose 6-phosphate. Reaction R13199 (H8S51_002180), as in step 2 of module M00001.
10. alpha-D-Glucose 6-phosphate <=> beta-D-Glucose 6-phosphate (R02739, EC 5.3.1.9). Catalysed by glucose-6-phosphate isomerase: H8S51_002180.

C5 isoprenoid biosynthesis, non-mevalonate pathway (module M00096, partly present):
1. D-Glyceraldehyde 3-phosphate + Pyruvate <=> 1-Deoxy-D-xylulose 5-phosphate. Pyruvate + D-Glyceraldehyde 3-phosphate <=> 1-Deoxy-D-xylulose 5-phosphate + CO2 (R05636, EC 2.2.1.7). Catalysed by 1-deoxy-D-xylulose-5-phosphate synthase: dxs (H8S51_010950).
2. 1-Deoxy-D-xylulose 5-phosphate <=> 2-C-Methyl-D-erythritol 4-phosphate. 2-C-Methyl-D-erythritol 4-phosphate + NADP+ <=> 1-Deoxy-D-xylulose 5-phosphate + NADPH + H+ (R05688, EC 1.1.1.267). Catalysed by 1-deoxy-D-xylulose-5-phosphate reductoisomerase: H8S51_009390.
3. 2-C-Methyl-D-erythritol 4-phosphate <=> 4-(Cytidine 5'-diphospho)-2-C-methyl-D-erythritol. 2-C-Methyl-D-erythritol 4-phosphate + CTP <=> 4-(Cytidine 5'-diphospho)-2-C-methyl-D-erythritol + Diphosphate (R05633, EC 2.7.7.60). Catalysed by 2-C-methyl-D-erythritol 4-phosphate cytidylyltransferase: ispD (H8S51_004210), H8S51_015555.
4. 4-(Cytidine 5'-diphospho)-2-C-methyl-D-erythritol <=> 2-Phospho-4-(cytidine 5'-diphospho)-2-C-methyl-D-erythritol. 4-(Cytidine 5'-diphospho)-2-C-methyl-D-erythritol + ATP <=> 2-Phospho-4-(cytidine 5'-diphospho)-2-C-methyl-D-erythritol + ADP (R05634, EC 2.7.1.148). Catalysed by 4-diphosphocytidyl-2-C-methyl-D-erythritol kinase: ispE (H8S51_004725).
5. 2-Phospho-4-(cytidine 5'-diphospho)-2-C-methyl-D-erythritol <=> 2-C-Methyl-D-erythritol 2,4-cyclodiphosphate. 2-Phospho-4-(cytidine 5'-diphospho)-2-C-methyl-D-erythritol <=> 2-C-Methyl-D-erythritol 2,4-cyclodiphosphate + CMP (R05637, EC 4.6.1.12). Catalysed by 2-C-methyl-D-erythritol 2,4-cyclodiphosphate synthase: ispF (H8S51_005975).
6. 2-C-Methyl-D-erythritol 2,4-cyclodiphosphate <=> 1-Hydroxy-2-methyl-2-butenyl 4-diphosphate. 2-C-Methyl-D-erythritol 2,4-cyclodiphosphate + 2 Reduced ferredoxin <=> 1-Hydroxy-2-methyl-2-butenyl 4-diphosphate + H2O + 2 Oxidized ferredoxin (R08689, EC 1.17.7.1). Catalysed by (E)-4-hydroxy-3-methylbut-2-enyl-diphosphate synthase: ispG (H8S51_009400). Alternatively: 1-Hydroxy-2-methyl-2-butenyl 4-diphosphate + H2O + Oxidized flavodoxin <=> 2-C-Methyl-D-erythritol 2,4-cyclodiphosphate + Reduced flavodoxin (R10859, EC 1.17.7.3). Catalysed by (E)-4-hydroxy-3-methylbut-2-enyl-diphosphate synthase: ispG.
7. 1-Hydroxy-2-methyl-2-butenyl 4-diphosphate <=> Isopentenyl diphosphate. 1-Hydroxy-2-methyl-2-butenyl 4-diphosphate + 2 Reduced ferredoxin + 2 H+ <=> Isopentenyl diphosphate + 2 Oxidized ferredoxin + H2O (R05884, EC 1.17.7.4). Catalysed by 4-hydroxy-3-methylbut-2-en-1-yl diphosphate reductase: ispH (H8S51_009650).
8. Isopentenyl diphosphate <=> Dimethylallyl diphosphate. Reaction R01123. No gene is listed for this step.

Cobalamin biosynthesis, aerobic, uroporphyrinogen III => precorrin 2 => cobyrinate a,c-diamide (module M00925, partly present):
1. Uroporphyrinogen III <=> Precorrin 2. Reaction R03194 (cysG), as in step 1 of module M00924.
2. Precorrin 2 <=> Precorrin 3A. S-Adenosyl-L-methionine + Precorrin 2 <=> S-Adenosyl-L-homocysteine + Precorrin 3A + H+ (R03948, EC 2.1.1.130). Catalysed by precorrin-2/cobalt-factor-2 C20-methyltransferase: cobI.
3. Precorrin 3A <=> Precorrin 3B. Reaction R05217. No gene is listed for this step.
4. Precorrin 3B <=> Precorrin 4. S-Adenosyl-L-methionine + Precorrin 3B <=> S-Adenosyl-L-homocysteine + Precorrin 4 (R05180, EC 2.1.1.131). Catalysed by precorrin-3B C17-methyltransferase / cobalt-factor III methyltransferase: cobJ.
5. Precorrin 4 <=> Precorrin 5. S-Adenosyl-L-methionine + Precorrin 4 <=> S-Adenosyl-L-homocysteine + Precorrin 5 (R05181, EC 2.1.1.133). Catalysed by precorrin-4/cobalt-precorrin-4 C11-methyltransferase: cobM.
6. Precorrin 5 <=> Precorrin 6X. Reaction R05219. No gene is listed for this step.
7. Precorrin 6X <=> Precorrin 6Y. Reaction R05150. No gene is listed for this step.
8. Precorrin 6Y <=> Precorrin 8X. 2 S-Adenosyl-L-methionine + Precorrin 6Y <=> 2 S-Adenosyl-L-homocysteine + Precorrin 8X + CO2 (R05149, EC 2.1.1.132). Catalysed by precorrin-6B C5,15-methyltransferase / cobalt-precorrin-6B C5,C15-methyltransferase: cobK.
9. Precorrin 8X <=> Hydrogenobyrinate (R05177, EC 5.4.99.61). Catalysed by precorrin-8X/cobalt-precorrin-8 methylmutase: H8S51_011865.
10. Hydrogenobyrinate <=> Hydrogenobyrinate a,c diamide. Hydrogenobyrinate + 2 L-Glutamine + 2 ATP + 2 H2O <=> Hydrogenobyrinate a,c diamide + 2 Orthophosphate + 2 L-Glutamate + 2 ADP (R05224, EC 6.3.5.9). Catalysed by cobyrinic acid a,c-diamide synthase: H8S51_011835.
11. Hydrogenobyrinate a,c diamide <=> Cob(II)yrinate a,c diamide. Reaction R05227. No gene is listed for this step.

Shikimate pathway, phosphoenolpyruvate + erythrose-4P => chorismate (module M00022, partly present):
1. Phosphoenolpyruvate + D-Erythrose 4-phosphate <=> 2-Dehydro-3-deoxy-D-arabino-heptonate 7-phosphate. Phosphoenolpyruvate + D-Erythrose 4-phosphate + H2O <=> 2-Dehydro-3-deoxy-D-arabino-heptonate 7-phosphate + Orthophosphate (R01826, EC 2.5.1.54). Catalysed by 3-deoxy-7-phosphoheptulonate synthase: H8S51_001570, H8S51_011350.
2. 2-Dehydro-3-deoxy-D-arabino-heptonate 7-phosphate <=> 3-Dehydroquinate. 2-Dehydro-3-deoxy-D-arabino-heptonate 7-phosphate <=> 3-Dehydroquinate + Orthophosphate (R03083, EC 4.2.3.4). Catalysed by 3-dehydroquinate synthase: aroB (H8S51_010170).
3. 3-Dehydroquinate <=> 3-Dehydroshikimate. 3-Dehydroquinate <=> 3-Dehydroshikimate + H2O (R03084, EC 4.2.1.10). Catalysed by 3-dehydroquinate dehydratase I: aroD (H8S51_004060), aroD (H8S51_011345).
4. 3-Dehydroshikimate <=> Shikimate. Reaction R02413. No gene is listed for this step.
5. Shikimate <=> Shikimate 3-phosphate. ATP + Shikimate <=> ADP + Shikimate 3-phosphate (R02412, EC 2.7.1.71). Catalysed by shikimate kinase: H8S51_003420, H8S51_004080.
6. Shikimate 3-phosphate <=> 5-O-(1-Carboxyvinyl)-3-phosphoshikimate. Phosphoenolpyruvate + Shikimate 3-phosphate <=> Orthophosphate + 5-O-(1-Carboxyvinyl)-3-phosphoshikimate (R03460, EC 2.5.1.19). Catalysed by 3-phosphoshikimate 1-carboxyvinyltransferase: H8S51_012870.
7. 5-O-(1-Carboxyvinyl)-3-phosphoshikimate <=> Chorismate. 5-O-(1-Carboxyvinyl)-3-phosphoshikimate <=> Chorismate + Orthophosphate (R01714, EC 4.2.3.5). Catalysed by chorismate synthase: aroC (H8S51_012875).

Thiamine biosynthesis, prokaryotes, AIR (+ DXP/tyrosine) => TMP/TPP (module M00127, partly present):
1. Sulfur-carrier protein <=> Adenylyl-[sulfur-carrier protein]. Reaction R07459. No gene is listed for this step.
2. Adenylyl-[sulfur-carrier protein] <=> Thiocarboxy-[sulfur-carrier protein]. [Enzyme]-S-sulfanylcysteine + Adenylyl-[sulfur-carrier protein] + Reduced acceptor <=> AMP + Thiocarboxy-[sulfur-carrier protein] + [Enzyme]-cysteine + Acceptor (R07461, EC 2.8.1.4). Catalysed by tRNA uracil 4-sulfurtransferase: thiI (H8S51_013360).
3. New starting compound: L-Tyrosine <=> Iminoglycine. L-Tyrosine + S-Adenosyl-L-methionine + Reduced acceptor <=> Iminoglycine + 4-Cresol + 5'-Deoxyadenosine + L-Methionine + Acceptor (R10246, EC 4.1.99.19). Catalysed by 2-iminoacetate synthase: thiH (H8S51_011505), hydG (H8S51_011585).
4. 1-Deoxy-D-xylulose 5-phosphate + Iminoglycine + Thiocarboxy-[sulfur-carrier protein] <=> 2-[(2R,5Z)-2-Carboxy-4-methylthiazol-5(2H)-ylidene]ethyl phosphate. 1-Deoxy-D-xylulose 5-phosphate + Iminoglycine + Thiocarboxy-[sulfur-carrier protein] <=> 2-[(2R,5Z)-2-Carboxy-4-methylthiazol-5(2H)-ylidene]ethyl phosphate + Sulfur-carrier protein + 2 H2O (R10247, EC 2.8.1.10). Catalysed by thiazole synthase: H8S51_011510.
5. 2-[(2R,5Z)-2-Carboxy-4-methylthiazol-5(2H)-ylidene]ethyl phosphate <=> 2-(2-Carboxy-4-methylthiazol-5-yl)ethyl phosphate. Reaction R09977. No gene is listed for this step.
